A KEGG organism pathway
Organism: Roseovarius sp. THAF27 (Prokaryotes > Bacteria > Alphaproteobacteria > Roseovarius)
Projected from a reference pathway through KEGG orthologs, so not all of it need apply to this organism.

Genes
ligA (FIU89_09845): DNA ligase [K01972; EC 6.5.1.2]
polA (FIU89_00635): DNA polymerase I [K02335; EC 2.7.7.7]
uvrD (FIU89_06630): ATP-dependent DNA helicase UvrD/PcrA/SRS2 [K03657; EC 5.6.2.4]
uvrA (FIU89_11700): excinuclease ABC subunit A [K03701]
uvrB (FIU89_07185): excinuclease ABC subunit B [K03702]
uvrC (FIU89_19490): excinuclease ABC subunit C [K03703]
mfd (FIU89_10455): transcription-repair coupling factor (superfamily II helicase) [K03723; EC 5.6.2.4]

The pathway described above: Nucleotide excision repair - Roseovarius sp. THAF27
KEGG pathway roh03420
Class: Genetic Information Processing > Replication and repair

Nucleotide excision repair (NER) is a mechanism to recognize and repair bulky DNA damage caused by compounds, environmental carcinogens, and exposure to UV-light. In humans hereditary defects in the NER pathway are linked to at least three diseases: xeroderma pigmentosum (XP), Cockayne syndrome (CS), and trichothiodystrophy (TTD). The repair of damaged DNA involves at least 30 polypeptides within two different sub-pathways of NER known as transcription-coupled repair (TCR-NER) and global genome repair (GGR-NER). TCR refers to the expedited repair of lesions located in the actively transcribed strand of genes by RNA polymerase II (RNAP II). In GGR-NER the first step of damage recognition involves XPC-hHR23B complex together with XPE complex (in prokaryotes, uvrAB complex). The following steps of GGR-NER and TCR-NER are similar.
